Triacylglycerol Degradation TG(16:0/20:1(11Z)/16:0) (SMP0012564, PW013427)

Organism: Arabidopsis thaliana
Category: Metabolic

Description
In higher plants, the primary seed storage reserve is triacylglycerol rather than carbohydrates. Thus, triacylglycerol degradation is an important pathway from which plants obtain energy for growth. First, triacylglycerol lipase, an enzyme localized to the oil body (storage vacuole) membrane, catalyzes the conversion of a triglyceride into a 1,2-diglyceride. Second, the predicted enzyme diglyceride lipase (coloured orange in the image) is theorized to catalyze the conversion of a 1,2-diglyceride iinto a 2-acylglycerol. Third, a 2-acylglycerol is spontaneously converted into a 1-monoglyceride. Fourth, acylhydrolase catalyzes the conversion of a 1-monoglyceride into glycerol. Fifth, glycerol kinase catalyzes the conversion of glycerol into glycerol 3-phosphate. Sixth, glycerol-3-phosphate dehydrogenase (coloured dark green in the image), localized to the mitochondrial inner membrane, catalyzes the conversion of glycerol 3-phosphate into glycerone phosphate.

Steps
1. Water + TG(16:0/20:1(11Z)/16:0) => DG(16:0/20:1(11Z)/0:0) + Palmitic acid + Hydrogen Ion; catalysed by triacylglycerol lipase (SDP1); EC 3.1.1.3
2. DG(16:0/20:1(11Z)/0:0) + Water => Palmitic acid + Hydrogen Ion + MG(0:0/20:1(11Z)/0:0); catalysed by diglyceride lipase (?); EC 3.1.1.34/3.1.1.79
3. MG(0:0/20:1(11Z)/0:0) => MG(20:1(11Z)/0:0/0:0); spontaneous
4. Water + MG(20:1(11Z)/0:0/0:0) => Glycerol + Hydrogen Ion + 11Z-Eicosenoic acid; catalysed by acylhydrolase (DSEL); EC 3.1.1.23
5. Glycerol + Adenosine triphosphate <=> Adenosine diphosphate + Hydrogen Ion + Glycerol 3-phosphate; catalysed by glycerol kinase (NHO1); EC 2.7.1.30
6. Transport: Glycerol 3-phosphate [Cytosol] => Glycerol 3-phosphate [Mitochondrial Inner Membrane]; transporter: glycerol 3-phosphate transporter (?)
7. Glycerol 3-phosphate + an electron-transfer quinone => Glycerone phosphate + electron-transfer quinol; catalysed by glycerol-3-phosphate dehydrogenase (SDP6); EC 1.1.5.3

Linked pathways
diacylglycerol and triacylglycerol biosynthesis via TG(16:0/20:1(11Z)/16:0)

Proteins
glycerol kinase (NHO1, Q9M8L4); acylhydrolase (DSEL, O49523); glycerol 3-phosphate transporter (?, Z0Z000); glycerol-3-phosphate dehydrogenase (SDP6, Q9SS48); diglyceride lipase (?, Z0Z000); triacylglycerol lipase (SDP1, Q9LZA6)

Metabolites
11Z-Eicosenoic acid; Adenosine diphosphate; Adenosine triphosphate; DG(16:0/20:1(11Z)/0:0); Glycerol; Glycerol 3-phosphate; Glycerone phosphate; Hydrogen Ion; MG(0:0/20:1(11Z)/0:0); MG(20:1(11Z)/0:0/0:0); Palmitic acid; TG(16:0/20:1(11Z)/16:0); Water; an electron-transfer quinone; electron-transfer quinol

References
PMID 22303259, PMID 21477884, PMID 14756771, PMID 12586344